Cardiolipin Biosynthesis CL(i-14:0/18:0/i-19:0/a-21:0) (PW242054)

Organism: Homo sapiens
Category: Metabolic

Reactions among these elements:
1. Dihydroxyacetone phosphate + NADH => Glycerol 3-phosphate + NAD; enzyme: Glycerol-3-phosphate dehydrogenase [NAD(+)], cytoplasmic (GPD1)
2. Isotetradecanoyl-CoA + Glycerol 3-phosphate => Coenzyme A + LysoPA(i-14:0/0:0); enzyme: Glycerol-3-phosphate acyltransferase (GPAM)

Proteins:
Glycerol-3-phosphate dehydrogenase [NAD(+)], cytoplasmic (GPD1, P21695); 1-Acyl-sn-glycerol-3-phosphate acyltransferase epsilon (AGPAT5, Q9NUQ2); Phosphatidate cytidylyltransferase 2 (CDS2, O95674); CDP-diacylglycerol--glycerol-3-phosphate 3-phosphatidyltransferase, mitochondrial (PGS1, Q32NB8); Phosphatidylglycerophosphatase and protein-tyrosine phosphatase 1 (PTPMT1, Q8WUK0); Cardiolipin synthase (CRLS1, Q9UJA2); Glycerol-3-phosphate acyltransferase

Genes in the diagram:
GPAM

Metabolites:
CDP-DG(i-19:0/a-21:0); Coenzyme A; Cytidine monophosphate; Cytidine triphosphate; Dihydroxyacetone phosphate; Glycerol 3-phosphate; Hydrogen Ion; Isotetradecanoyl-CoA; LysoPA(i-14:0/0:0); NAD; NADH; PG(16:0/16:0); Phosphate; Pyrophosphate; Stearoyl-CoA; Water

Description:
Cardiolipin (CL) is an important component of the inner mitochondrial membrane where it constitutes about 20% of the total lipid composition. It is essential for the optimal function of numerous enzymes that are involved in mitochondrial energy metabolism (Wikipedia). Cardiolipin biosynthesis occurs mainly in the mitochondria, but there also exists an alternative synthesis route for CDP-diacylglycerol that takes place in the endoplasmic reticulum. This second route may supplement this pathway. All membrane-localized enzymes are coloured dark green in the image. First, dihydroxyacetone phosphate (or glycerone phosphate) from glycolysis is used by the cytosolic enzyme glycerol-3-phosphate dehydrogenase [NAD(+)] to synthesize sn-glycerol 3-phosphate. Second, the mitochondrial outer membrane enzyme glycerol-3-phosphate acyltransferase esterifies an acyl-group to the sn-1 position of sn-glycerol 3-phosphate to form 1-acyl-sn-glycerol 3-phosphate (lysophosphatidic acid or LPA). Third, the enzyme 1-acyl-sn-glycerol-3-phosphate acyltransferase converts LPA into phosphatidic acid (PA or 1,2-diacyl-sn-glycerol 3-phosphate) by esterifying an acyl-group to the sn-2 position of the glycerol backbone. PA is then transferred to the inner mitochondrial membrane to continue cardiolipin synthesis. Fourth, magnesium-dependent phosphatidate cytidylyltransferase catalyzes the conversion of PA into CDP-diacylglycerol. Fifth, CDP-diacylglycerol--glycerol-3-phosphate 3-phosphatidyltransferase synthesizes phosphatidylglycerophosphate (PGP). Sixth, phosphatidylglycerophosphatase and protein-tyrosine phosphatase dephosphorylates PGP to form phosphatidylglycerol (PG). Last, cardiolipin synthase catalyzes the synthesis of cardiolipin by transferring a phosphatidyl group from a second CDP-diacylglycerol to PG. It requires a divalent metal cation cofactor.

References:
PMID 16678169, PMID 21173190, PMID 22409430, PMID 16460752